bin_38 (msysbio/microbetag): Valine, leucine, and isoleucine metabolism
Organism: an organism or community that the file does not name
20 reactions and 15 genes.
The model file names no subsystems; reactions are grouped by the subsystem or pathway that their identifiers have in BiGG, VMH, KEGG or MetaCyc, so a group may be only a fragment of its pathway.

1. Acyl CoA dehydrogenase  isobutyryl CoA, EC 1.3.99.2
   2 Isobutyryl-CoA + O2 -> 2 2-Methylprop-2-enoyl-CoA + 2 H2O  (cytosol)
   Genes: scnpilot_p_inoc_scaffold_360_55812_56960__
   MetaNetX MNXR95362

2. Isoleucine transaminase, EC 2.6.1.42
   2-Oxoglutarate + L-Isoleucine <-> (S)-3-Methyl-2-oxopentanoate + L-Glutamate  (cytosol)
   Genes: scnpilot_p_inoc_scaffold_489_47825_48922__
   Rhea 24801, 24802; KEGG R02199; MetaNetX MNXR96228

3. Leucine transaminase, EC 2.6.1.42, 2.6.1.6, 2.6.1.67
   2-Oxoglutarate + L-Leucine <-> 4-Methyl-2-oxopentanoate + L-Glutamate  (cytosol)
   Genes: scnpilot_p_inoc_scaffold_489_47825_48922__
   Rhea 18321, 18322; KEGG R01090; MetaNetX MNXR96229

4. L leucine dehydrogenase, EC 1.4.1.9
   H2O + L-Leucine + NAD+ <-> 4-Methyl-2-oxopentanoate + H+ + NADH + Ammonium  (cytosol)
   Genes: scnpilot_p_inoc_scaffold_24_363605_364702__
   Rhea 12220, 12221; KEGG R01088; MetaNetX MNXR101096

5. Valine transaminase, EC 2.6.1.42, 2.6.1.6
   2-Oxoglutarate + L-Valine <-> 3-Methyl-2-oxobutanoate + L-Glutamate  (cytosol)
   Genes: scnpilot_p_inoc_scaffold_489_47825_48922__
   Rhea 24813, 24814; KEGG R01214; MetaNetX MNXR96230

6. 2-isopropylmalate synthase, EC 2.3.3.13
   3-Methyl-2-oxobutanoate + Acetyl-CoA + H2O -> 3-Carboxy-3-hydroxy-4-methylpentanoate + CoA + H+  (cytosol)
   Genes: scnpilot_p_inoc_scaffold_38_17857_19326__
   Rhea 21524, 21525; KEGG R01213; MetaNetX MNXR100879

7. 2-isopropylmalate hydratase, EC 4.2.1.33
   2-Isopropylmaleate + H2O <-> 3-Carboxy-3-hydroxy-4-methylpentanoate  (cytosol)
   Genes: scnpilot_p_inoc_scaffold_38_16400_17818__ or (scnpilot_p_inoc_scaffold_38_15822_16400__ and scnpilot_p_inoc_scaffold_38_16400_17818__)
   Rhea 16293, 16294; KEGG R03968; MetaNetX MNXR100826

8. Valine dehydrogenase, EC 1.4.1.23, 1.4.1.9
   H2O + NAD+ + L-Valine <-> 3-Methyl-2-oxobutanoate + H+ + NADH + Ammonium  (cytosol)
   Genes: scnpilot_p_inoc_scaffold_24_363605_364702__
   Rhea 30763, 30764; KEGG R01434; MetaNetX MNXR105183

9. Valine-pyruvate aminotransferase, EC 2.6.1.66
   3-Methyl-2-oxobutanoate + L-Alanine <-> Pyruvate + L-Valine  (cytosol)
   Genes: scnpilot_p_inoc_scaffold_227_79431_80633__ or scnpilot_p_inoc_scaffold_24_1677_3152__
   Rhea 22912, 22913; KEGG R01215; MetaNetX MNXR105217

10. 2-aceto-2-hydroxybutanoate synthase, EC 2.2.1.6
   2-Oxobutanoate + H+ + Pyruvate -> (S)-2-Aceto-2-hydroxybutanoate + CO2  (cytosol)
   Genes: scnpilot_p_inoc_scaffold_38_20857_22584__
   Rhea 27654, 27655; KEGG R08648; MetaNetX MNXR95260

11. Ketol-acid reductoisomerase (2-Acetolactate), EC 1.1.1.86
   (S)-2-Aceto-2-hydroxybutanoate + H+ + NADPH <-> (R)-2,3-Dihydroxy-3-methylpentanoate + NADP+  (cytosol)
   Genes: scnpilot_p_inoc_scaffold_38_22630_23604__
   Rhea 13493, 13494; MetaNetX MNXR100902

12. Dihydroxy-acid dehydratase (2,3-dihydroxy-3-methylpentanoate), EC 4.2.1.9
   (R)-2,3-Dihydroxy-3-methylpentanoate -> (S)-3-Methyl-2-oxopentanoate + H2O  (cytosol)
   Genes: scnpilot_p_inoc_scaffold_148_103741_105579__
   Rhea 27694, 27695; KEGG R05070; MetaNetX MNXR97359

13. Acetolactate synthase, EC 2.2.1.6
   H+ + 2 Pyruvate -> (S)-2-Acetolactate + CO2  (cytosol)
   Genes: scnpilot_p_inoc_scaffold_38_20857_22584__
   Rhea 25249, 25250; KEGG R00226; MetaNetX MNXR95271

14. Ketol-acid reductoisomerase (2,3-dihydroxy-3-methylbutanoate), EC 1.1.1.383, 1.1.1.86
   (R)-2,3-Dihydroxy-3-methylbutanoate + NADP+ <-> (S)-2-Acetolactate + H+ + NADPH  (cytosol)
   Genes: scnpilot_p_inoc_scaffold_38_22630_23604__
   Rhea 22068, 22069; KEGG R04439; MetaNetX MNXR97523

15. 3-isopropylmalate dehydrogenase, EC 1.1.1.85
   3-Carboxy-2-hydroxy-4-methylpentanoate + NAD+ -> 3-Carboxy-4-methyl-2-oxopentanoate + H+ + NADH  (cytosol)
   Genes: scnpilot_p_inoc_scaffold_190_32740_33744__ or scnpilot_p_inoc_scaffold_38_14688_15749__
   Rhea 10892, 10893; KEGG R04426; MetaNetX MNXR100878

16. 2-Oxo-4-methyl-3-carboxypentanoate decarboxylation, EC 1.1.1.85
   3-Carboxy-4-methyl-2-oxopentanoate + H+ -> 4-Methyl-2-oxopentanoate + CO2  (cytosol)
   Genes: scnpilot_p_inoc_scaffold_190_32740_33744__ (can also be spontaneous)
   Rhea 25078, 25079; KEGG R01652; MetaNetX MNXR102180

17. 3-isopropylmalate dehydratase, EC 4.2.1.33
   3-Carboxy-2-hydroxy-4-methylpentanoate <-> 2-Isopropylmaleate + H2O  (cytosol)
   Genes: scnpilot_p_inoc_scaffold_38_16400_17818__ or (scnpilot_p_inoc_scaffold_38_15822_16400__ and scnpilot_p_inoc_scaffold_38_16400_17818__)
   Rhea 10676, 10677; KEGG R04001; MetaNetX MNXR100827

18. MB2CFO
   FAD + 2-methylbutanoyl-CoA -> Trans-2-Methylbut-2-enoyl-CoA + FADH2 + 4 H+  (cytosol)
   Genes: scnpilot_p_inoc_scaffold_360_55812_56960__

19. L-threonine deaminase, EC 4.3.1.19
   L-Threonine -> 2-Oxobutanoate + Ammonium  (cytosol)
   Genes: scnpilot_p_inoc_scaffold_148_125061_126023__ or scnpilot_p_inoc_scaffold_38_19407_20504__
   Rhea 22108, 22109; KEGG R00996; MetaNetX MNXR104714

20. Isoleucine biosynthesi step i
   2-Oxobutanoate + Hydroxy ethyl Thiamin diphosphate -> (S)-2-Aceto-2-hydroxybutanoate + Thiamine diphosphate  (cytosol)
   Genes: scnpilot_p_inoc_scaffold_38_20857_22584__
   MetaNetX MNXR105294

Genes: scnpilot_p_inoc_scaffold_38_20857_22584__, scnpilot_p_inoc_scaffold_360_55812_56960__, scnpilot_p_inoc_scaffold_148_103741_105579__, scnpilot_p_inoc_scaffold_489_47825_48922__, scnpilot_p_inoc_scaffold_190_32740_33744__, scnpilot_p_inoc_scaffold_38_14688_15749__, scnpilot_p_inoc_scaffold_38_16400_17818__, scnpilot_p_inoc_scaffold_38_15822_16400__, scnpilot_p_inoc_scaffold_38_17857_19326__, scnpilot_p_inoc_scaffold_38_22630_23604__, scnpilot_p_inoc_scaffold_24_363605_364702__, scnpilot_p_inoc_scaffold_148_125061_126023__, scnpilot_p_inoc_scaffold_38_19407_20504__, scnpilot_p_inoc_scaffold_227_79431_80633__, scnpilot_p_inoc_scaffold_24_1677_3152__